Cardiolipin Biosynthesis CL(14:1(9Z)/16:1(11Z)/16:1(9Z)/22:1(11Z)) (SMP0010263, PW011121)

Organism: Saccharomyces cerevisiae
Category: Metabolite Pathway / Metabolic

Description
The biosynthesis of cardiolipin (CL) begins in the endoplasmic reticulum. Glycerone phosphate interacts with an NADPH resulting in the release of NADP and glycerol 3-phosphate. Glycerol 3-phosphate reacts with glycerol-3-phosphate O-acyltransferase resulting in the release of 1-acyl-sn-glycerol 3-phosphate (lysophosphatidic acid or LysoPA). The resulting compound reacts with an acyl-CoA via lysophosphatidate acyltransferase, resulting in the release of a phosphatidic acid (PA or 1,2-diacyl-sn-glycerol 3-phosphate). Phosphatidic acid is transported to the mitochondrial outer membrane. Once in, it gets transported into the mitochondrial inner membrane. The phosphatidic acid reacts with cytidine triphosphate through a phosphatidate cytidyltransferase resulting in the release of a CDP-diacylglycerol (CDP-DG). The resulting compound reacts with a glycerol 3-phosphate through a CDP-diacylglycerol-glycerol-3-phosphate 3-phosphatidyltransferase resulting in the release of cytidine monophosphate and phosphatidylglycerophosphate (PGP). PGP reacts with phosphatidylglycerophosphatase GEP4 resulting in the release of phosphatidylglycerol (PG). PG reacts with a CDP-DG through a cardiolipin synthase resulting in the release of CL and cytidine monophosphate. Cardiolipin remodelling begins with the removal of an acyl chain to form 1-monolysocardiolipin (1-MLCL) via the lipase Cld1p. This is followed by the enzyme Taz1p transferring an acyl chain from a phospholipid (e.g. phosphatidylcholine) to reform cardiolipin.

Proteins
Glycerol-3-phosphate O-acyltransferase 2 (GPT2, P36148); Glycerol-3-phosphate O-acyltransferase 1 (SCT1, P32784); acyl-CoA:lyso-phospholipid acyltransferase (ALE1, Q08548); Probable 1-acyl-sn-glycerol-3-phosphate acyltransferase (SLC1, P33333); Lipase 4 (TGL4, P36165); Lysophosphatidic acid:oleoyl-CoA acyltransferase 1 (LOA1, Q06508); Lipase 5 (TGL5, Q12043); CDP-diacylglycerol--glycerol-3-phosphate 3-phosphatidyltransferase (PGS1, P25578); Phosphatidate cytidylyltransferase, mitochondrial (TAM41, P53230); Phosphatidylglycerophosphatase GEP4, mitochondrial (GEP4, P38812); Protein UPS1, mitochondrial (UPS1, Q05776); Mitochondrial distribution and morphology protein 34 (MDM34, P53083); Phosphatidate cytidylyltransferase (CDS1, P38221); Mitochondrial distribution and morphology protein 35 (MDM35, O60200); Maintenance of mitochondrial morphology protein 1 (MMM1, P41800); Mitochondrial distribution and morphology protein 10 (MDM10, P18409); Mitochondrial distribution and morphology protein 12 (MDM12, Q92328); Cardiolipin synthase (CMP-forming) (CRD1, Q07560); lipase Cldp1 (CENPK1137D_3078, N1P9W4); transacylase Taz1p (CENPK1137D_1833, N1NWI7)

Metabolites
(2E)-Hexadecenoyl-CoA; 1-MLCL(0:0/16:0/16:0/16:0); 1-palmitoylglycerol 3-phosphate; 2-MLCL(16:0/16:0/16:0/0:0); CDP-DG(14:1(9Z)/16:1(11Z)); CDP-DG(16:0/16:0); CL(14:1(9Z)/16:1(11Z)/16:1(9Z)/22:1(11Z)); Coenzyme A; Cytidine monophosphate; Cytidine triphosphate; Glycerol 3-phosphate; Glycerone phosphate; Hydrogen Ion; NADP; NADPH; PA(14:1(9Z)/16:1(11Z)); PG(14:1(9Z)/16:1(11Z)); PGP(14:1(9Z)/16:1(11Z)); Palmityl-CoA; Phosphate; Pyrophosphate; Water

Steps
1. Hydrogen Ion + Glycerone phosphate + NADPH => NADP + Glycerol 3-phosphate
2. (2E)-Hexadecenoyl-CoA + Glycerol 3-phosphate => Coenzyme A + 1-palmitoylglycerol 3-phosphate; catalysed by Glycerol-3-phosphate O-acyltransferase (GPT2, SCT1)
3. Palmityl-CoA + 1-palmitoylglycerol 3-phosphate => Coenzyme A + PA(14:1(9Z)/16:1(11Z)); catalysed by oleoyl-CoA: lysophosphatidate acyltransferase (LOA1, ALE1, TGL4, SLC1, TGL5)
4. Transport: PA(14:1(9Z)/16:1(11Z)) [Mitochondrial Outer Membrane] => PA(14:1(9Z)/16:1(11Z)) [Inner Membrane]; transporter: Ups1/Mdm35p heterodimer (UPS1, MDM35)
5. Transport: PA(14:1(9Z)/16:1(11Z)) [Endoplasmic Reticulum] => PA(14:1(9Z)/16:1(11Z)) [Mitochondrial Outer Membrane]; transporter: ERMES COMPLEX (MMM1, MDM12, MDM10, MDM34)
6. Cytidine triphosphate + Hydrogen Ion + PA(14:1(9Z)/16:1(11Z)) => Pyrophosphate + CDP-DG(14:1(9Z)/16:1(11Z)); catalysed by Phosphatidate cytidylyltransferase (CDS1, TAM41); EC 2.7.7.41
7. CDP-DG(14:1(9Z)/16:1(11Z)) + Glycerol 3-phosphate => Cytidine monophosphate + Hydrogen Ion + PGP(14:1(9Z)/16:1(11Z)); catalysed by CDP-diacylglycerol--glycerol-3-phosphate 3-phosphatidyltransferase (PGS1); EC 2.7.8.5
8. Water + PGP(14:1(9Z)/16:1(11Z)) => PG(14:1(9Z)/16:1(11Z)) + Phosphate; catalysed by Phosphatidylglycerophosphatase GEP4, mitochondrial (GEP4); EC 3.1.3.27
9. PG(14:1(9Z)/16:1(11Z)) + CDP-DG(16:0/16:0) => Cytidine monophosphate + CL(14:1(9Z)/16:1(11Z)/16:1(9Z)/22:1(11Z)) + Hydrogen Ion; catalysed by Cardiolipin synthase (CMP-forming) (CRD1); EC 2.7.8.41
10. CL(14:1(9Z)/16:1(11Z)/16:1(9Z)/22:1(11Z)) => CL(14:1(9Z)/16:1(11Z)/16:1(9Z)/22:1(11Z)) (the change is not specified)
11. CL(14:1(9Z)/16:1(11Z)/16:1(9Z)/22:1(11Z)) => 1-MLCL(0:0/16:0/16:0/16:0); catalysed by lipase Cldp1 (CENPK1137D_3078)
12. 1-MLCL(0:0/16:0/16:0/16:0) => 2-MLCL(16:0/16:0/16:0/0:0)
13. 2-MLCL(16:0/16:0/16:0/0:0) => 2-MLCL(16:0/16:0/16:0/0:0) (the change is not specified)
14. 2-MLCL(16:0/16:0/16:0/0:0) => CL(14:1(9Z)/16:1(11Z)/16:1(9Z)/22:1(11Z)); catalysed by transacylase Taz1p (CENPK1137D_1833)

References
PMID 8196651, PMID 7961476, PMID 15210723, PMID 7476212, PMID 8789261, PMID 9169874, PMID 11544256, PMID 8196765, PMID 24374639, PMID 7608137, PMID 1332308, PMID 8972579, PMID 8203164